Path2Models BMID000000142361: Biosynthesis of ansamycins
Organism: Helicobacter pylori 2017
1 reaction and 1 gene.
The model assigns no subsystems; reactions are grouped by the KEGG pathway of their KEGG reaction, so a group may be only a fragment of its pathway. Arrows are two-way because the pipeline did not curate directions.

reaction | equation | compartment | EC | gene rule | PMID
MNXR60191_i: sedoheptulose-7-phosphate:D-glyceraldehyde-3-phosphate glycolaldehydetransferase | sedoheptulose 7-phosphate(2-) + 1-deoxy-1-imino-D-erythrose 4-phosphate <=> 3-amino-3-deoxy-D-fructose 6-phosphate + D-ribose 5-phosphate | intracellular | 2.2.1.-, 2.2.1.1 | hp2017_0363 | -